Pseudomonas_citronellolis_P3B5_SEED_model (roschlec/phdproject): One carbon pool by folate
Organism: Pseudomonas citronellolis
10 reactions and 10 genes.
The model file names no subsystems; reactions are grouped by the subsystem or pathway that their identifiers have in BiGG, VMH, KEGG or MetaCyc, so a group may be only a fragment of its pathway.

1. 5-methyltetrahydrofolate:NADP+ oxidoreductase (rxn00910_c0), EC 1.5.1.20
   NADP + 5-Methyltetrahydrofolate <-> NADPH + H+ + 5-10-Methylenetetrahydrofolate  (cytosol_0)
   Genes: fig|53408.12.peg.5807

2. 5,10-methylenetetrahydrofolate:NADP+ oxidoreductase (rxn00907_c0), EC 1.5.1.5
   NADP + 5-10-Methylenetetrahydrofolate <-> NADPH + 5-10-Methenyltetrahydrofolate  (cytosol_0)
   Genes: (fig|53408.12.peg.3459 or fig|53408.12.peg.2065) and (fig|53408.12.peg.2065 or fig|53408.12.peg.3459)

3. 5,10-Methenyltetrahydrofolate 5-hydrolase(decyclizing) (rxn01211_c0), EC 3.5.4.9
   H2O + 5-10-Methenyltetrahydrofolate <-> H+ + 10-Formyltetrahydrofolate  (cytosol_0)
   Genes: (fig|53408.12.peg.2065 or fig|53408.12.peg.3459) and (fig|53408.12.peg.2065 or fig|53408.12.peg.3459)

4. rxn03005 (rxn03005_c0), EC 2.1.2.2
   2 H+ + Tetrahydrofolate + N-Formyl-GAR <-> H2O + 5-10-Methenyltetrahydrofolate + GAR  (cytosol_0)
   Genes: fig|53408.12.peg.4792

5. S Aminomethyldihydrolipoylprotein 6S tetrahydrofolate aminomethyltransferase ammonia forming (rxn01652_c0), EC 2.1.2.10
   H2O + 5-10-Methenyltetrahydrofolate <-> H+ + 5-Formyltetrahydrofolate  (cytosol_0)
   Genes: fig|53408.12.peg.4792

6. 5-Formyltetrahydrofolate:L-glutamate N-formiminotransferase (rxn02283_c0), EC 2.1.2.5
   L-Glutamate + 5-Formyltetrahydrofolate <-> H+ + Tetrahydrofolate + N-Formyl-L-glutamate  (cytosol_0)
   Genes: fig|53408.12.peg.32

7. 5,6,7,8-Tetrahydrofolate:NADP+ oxidoreductase (rxn00686_c0), EC 1.5.1.3
   NADP + Tetrahydrofolate <-> NADPH + H+ + Dihydrofolate  (cytosol_0)
   Genes: fig|53408.12.peg.5092 or (fig|53408.12.peg.5916 or fig|53408.12.peg.4475)

8. Dihydrofolate:NADP+ oxidoreductase (rxn01602_c0), EC 1.5.1.3
   NADP + Dihydrofolate <-> NADPH + H+ + Folate  (cytosol_0)
   Genes: fig|53408.12.peg.5092 or (fig|53408.12.peg.4475 or fig|53408.12.peg.5916)

9. 5-Formyltetrahydrofolate cyclo-ligase (ADP-forming) (rxn01653_c0), EC 6.3.3.2
   ATP + 5-Formyltetrahydrofolate -> ADP + Phosphate + 5-10-Methenyltetrahydrofolate  (cytosol_0)
   Genes: fig|53408.12.peg.467 or fig|53408.12.peg.5449

10. 5-methyltetrahydrofolate:NAD+ oxidoreductase (rxn04954_c0), EC 1.5.1.20
   NAD + 5-Methyltetrahydrofolate <-> NADH + H+ + 5-10-Methylenetetrahydrofolate  (cytosol_0)
   Genes: fig|53408.12.peg.5807

Genes: fig|53408.12.peg.5807, fig|53408.12.peg.3459, fig|53408.12.peg.2065, fig|53408.12.peg.32, fig|53408.12.peg.467, fig|53408.12.peg.5449, fig|53408.12.peg.4792, fig|53408.12.peg.5092, fig|53408.12.peg.4475, fig|53408.12.peg.5916